One subsystem of AGORA2 Campylobacter jejuni subsp jejuni HB93 13, a genome-scale metabolic model of Campylobacter jejuni subsp jejuni HB93 13, version 2.01: 7 reactions and 10 genes.

reaction | equation | compartment | EC | gene rule | PMID
S-Alkyl-L-cysteine S-oxide alkyl-sulfenate-lyase | S-Alkyl-L-cysteine S-oxide <=> 2-aminoacrylic acid + Alkyl sulfenate | cytosol | - | CJJHB9313_RS06670 or WP_002855396.1 | -
thiol-containing-reductant:hydroperoxide oxidoreductase | 2 Aryl thiol + Hydroperoxide <=> H2O + alcohol + Oxidized thiol-containing reductant (R-S-S-R) | cytosol | - | WP_002857542.1 | -
2-mercaptoethanesulfonate,acetoacetate:NADP+ oxidoreductase | Acetoacetate + Coenzyme M + NADP+ <=> CO2 + NADPH + 2-(2-Oxopropylthio)ethanesulfonate | cytosol | - | WP_002857228.1 | -
Sulfate adenyltransferase | ATP + GTP + H2O + sulfate => 5-adenylyl sulfate(2-) + GDP + phosphate + Diphosphate | cytosol | 2.7.7.4 | CJJHB9313_RS06895 and CJJHB9313_RS06900 | -
3-Phosphoadenylylsulfate:triglucosyl-1-O-alkyl-2-O-acylglycerol 6-sulfotransferase | alpha-D-Glucosyl-1,6-alpha-D-glucosyl-1,6-alpha-D-glucosyl-1,3-1-O- alkyl-2-O-acylglycerol + Phosphoadenosine phosphosulfate <=> 6-Sulfo-alpha-D-glucosyl-1,6-alpha-D-glucosyl-1,6-alpha-D-glucosyl- 1,3-1-O-alkyl-2-O-acylglycerol + H+ + adenosine 3,5-bismonophosphate(4-) | cytosol | - | WP_002856701.1 | -
Thioredoxin reductase (EC 1.8.1.9) | H+ + NADPH + Oxidized thioredoxin <=> NADP+ + Reduced thioredoxin | cytosol | 1.8.1.9 | CJJHB9313_RS02460 or CJJHB9313_RS04220 | -
Thiosulfate thiol sulfurtransferase | 2 Reduced glutathione + thiosulfate(2-) <=> Oxidized glutathione + Hydrogen sulfide + Sulfite | cytosol | - | CJJHB9313_RS02045 | -

Subsystem: Sulfur metabolism